AGORA 1.03 Coprobacillus sp. D7: Tryptophan metabolism
Organism: Coprobacillus sp. D7
9 reactions and 7 genes.

reaction | equation | compartment | EC | gene rule | PMID
Acetyl Coenzyme A C-Acetyltransferase | 2 Acetyl-CoA <-> Acetoacetyl-CoA + Coenzyme A | cytosol | 2.3.1.9 | - | -
anthranilate synthase | chorismate + L-glutamine -> anthranilate + L-glutamate(1-) + proton + pyruvate | cytosol | 4.1.3.27 | 556270.3.peg.1149 and 556270.3.peg.1150 | -
anthranilate phosphoribosyltransferase | anthranilate + 5-Phospho-alpha-D-ribose 1-diphosphate -> Diphosphate + N-(5-Phospho-D-ribosyl)anthranilate | cytosol | 2.4.2.18 | 556270.3.peg.1151 | -
phosphoribosylanthranilate isomerase | N-(5-Phospho-D-ribosyl)anthranilate <-> 1-(2-Carboxyphenylamino)-1-deoxy-D-ribulose 5-phosphate | cytosol | 5.3.1.24 | 556270.3.peg.1153 | -
indole-3-glycerol-phosphate synthase | 1-(2-Carboxyphenylamino)-1-deoxy-D-ribulose 5-phosphate + proton -> C-(3-Indolyl)-glycerol 3-phosphate + carbon dioxide + Water | cytosol | 4.1.1.48 | 556270.3.peg.1152 | -
tryptophan synthase (indoleglycerol phosphate) | C-(3-Indolyl)-glycerol 3-phosphate + L-serine -> Glyceraldehyde 3-phosphate + Water + L-tryptophan | cytosol | 4.2.1.20 | 556270.3.peg.1154 and 556270.3.peg.1155 | -
tryptophan synthase (indoleglycerol phosphate) | C-(3-Indolyl)-glycerol 3-phosphate -> Glyceraldehyde 3-phosphate + Indole | cytosol | 4.1.2.8, 4.2.1.20 | 556270.3.peg.1154 and 556270.3.peg.1155 | -
tryptophan synthase (indole) | Indole + L-serine -> Water + L-tryptophan | cytosol | 4.2.1.122, 4.2.1.20 | 556270.3.peg.1154 and 556270.3.peg.1155 | -
anthranilate synthase 2 | chorismate + Ammonium -> anthranilate + Water + proton + pyruvate | cytosol | 4.1.3.27 | 556270.3.peg.1149 and 556270.3.peg.1150 | -

Genes: 556270.3.peg.1151, 556270.3.peg.1149, 556270.3.peg.1150, 556270.3.peg.1152, 556270.3.peg.1153, 556270.3.peg.1154, 556270.3.peg.1155